A KEGG organism pathway
Organism: Luteipulveratus mongoliensis (Prokaryotes > Bacteria > Actinomycetota > Luteipulveratus) (part 6 of 8)
Derived from the reference map by orthology, which does not show that the pathway is active here.

Further reactions:
  Hexadecanoyl-[acp] <=> Hexadecenoyl-[acyl-carrier protein]. Hexadecanoyl-[acp] + 2 Reduced ferredoxin + Oxygen + 2 H+ <=> Hexadecenoyl-[acyl-carrier protein] + 2 Oxidized ferredoxin + 2 H2O (R08161, EC 1.14.19.2). Catalysed by acyl-[acyl-carrier protein] desaturase: VV02_01125.
  Acetoacetyl-CoA <=> Acetoacetate. Succinyl-CoA + Acetoacetate <=> Succinate + Acetoacetyl-CoA (R00410, EC 2.8.3.5). Catalysed by 3-oxoacid CoA-transferase subunit A: VV02_10525; 3-oxoacid CoA-transferase subunit B: VV02_10520.
  Acetoacetyl-CoA <=> (S)-3-Hydroxybutanoyl-CoA. (S)-3-Hydroxybutanoyl-CoA + NADP+ <=> Acetoacetyl-CoA + NADPH + H+ (R01976, EC 1.1.1.157). Catalysed by 3-hydroxybutyryl-CoA dehydrogenase: VV02_19415, VV02_25295.
  (S)-3-Hydroxybutanoyl-CoA <=> (R)-3-Hydroxybutanoyl-CoA (R03276, EC 5.1.2.3). Catalysed by 3-hydroxyacyl-CoA dehydrogenase / enoyl-CoA hydratase / 3-hydroxybutyryl-CoA epimerase: VV02_00105.
  (R)-3-Hydroxybutanoyl-CoA <=> Poly-beta-hydroxybutyrate. n (R)-3-Hydroxybutanoyl-CoA <=> Poly-beta-hydroxybutyrate + n CoA (R04254, EC 2.3.1.304). Catalysed by poly[(R)-3-hydroxyalkanoate] polymerase subunit PhaC: VV02_19950.
  3-Oxopropanoate <=> beta-Alanine. beta-Alanine + 2-Oxoglutarate <=> 3-Oxopropanoate + L-Glutamate (R00908, EC 2.6.1.19, 2.6.1.55). Catalysed by 4-aminobutyrate aminotransferase: VV02_11270; 4-aminobutyrate aminotransferase / (S)-3-amino-2-methylpropionate transaminase / 5-aminovalerate transaminase: VV02_19895; taurine---2-oxoglutarate transaminase: VV02_18470.
  Propanoyl-CoA <=> Propanoyl phosphate. Propanoyl-CoA + Orthophosphate <=> Propanoyl phosphate + CoA (R00921, EC 2.3.1.8). Catalysed by phosphate acetyltransferase: VV02_25110.
  Propanoyl-CoA <=> 2-Methylacetoacetyl-CoA. Propanoyl-CoA + Acetyl-CoA <=> CoA + 2-Methylacetoacetyl-CoA (R00927, EC 2.3.1.16). Catalysed by acetyl-CoA acyltransferase: VV02_16280.
  Propanoyl-CoA <=> Enzyme N6-(S-propyldihydrolipoyl)lysine. Propanoyl-CoA + Enzyme N6-(dihydrolipoyl)lysine <=> CoA + Enzyme N6-(S-propyldihydrolipoyl)lysine (R10998, EC 2.3.1.168). Catalysed by 2-oxoisovalerate dehydrogenase E2 component (dihydrolipoyl transacylase): VV02_04900, VV02_25215.
  2,5-Dichloro-4-oxohex-2-enedioate <=> 2,5-Dichloro-carboxymethylenebut-2-en-4-olide. 2,5-Dichloro-carboxymethylenebut-2-en-4-olide + H2O <=> 2,5-Dichloro-4-oxohex-2-enedioate (R06835, EC 3.1.1.45). Catalysed by carboxymethylenebutenolidase: VV02_21825.
  L-Glutamate <=> L-Glutamine. L-Glutamine + H2O <=> L-Glutamate + Ammonia (R00256, EC 3.5.1.2, 6.3.5.5). Catalysed by glutaminase: VV02_00085; carbamoyl-phosphate synthase large subunit: carB; carbamoyl-phosphate synthase small subunit: VV02_14005.
  L-Glutamate <=> D-Glutamate (R00260, EC 5.1.1.3). Catalysed by glutamate racemase: VV02_18885.
  2-Oxoglutarate <=> L-Glutamate. 2 L-Glutamate + NADP+ <=> L-Glutamine + 2-Oxoglutarate + NADPH + H+ (R00114, EC 1.4.1.13). Catalysed by glutamate synthase (NADPH) large chain: VV02_14240; glutamate synthase (NADPH) small chain: gltD.
  L-Glutamate <=> (S)-1-Pyrroline-5-carboxylate. (S)-1-Pyrroline-5-carboxylate + NAD+ + 2 H2O <=> L-Glutamate + NADH + H+ (R00707, EC 1.2.1.88). Catalysed by 1-pyrroline-5-carboxylate dehydrogenase: VV02_10870.
  2-Oxoglutarate <=> L-Glutamate. L-Glutamate + NAD+ + H2O <=> 2-Oxoglutarate + Ammonia + NADH + H+ (R00243, EC 1.4.1.2). Catalysed by glutamate dehydrogenase: VV02_10885.
  L-erythro-4-Hydroxyglutamate <=> L-1-Pyrroline-3-hydroxy-5-carboxylate. L-1-Pyrroline-3-hydroxy-5-carboxylate + NAD+ + 2 H2O <=> L-erythro-4-Hydroxyglutamate + NADH + H+ (R04444, EC 1.2.1.88). Catalysed by 1-pyrroline-5-carboxylate dehydrogenase: VV02_10870.
  L-erythro-4-Hydroxyglutamate <=> L-1-Pyrroline-3-hydroxy-5-carboxylate. L-1-Pyrroline-3-hydroxy-5-carboxylate + NADP+ + 2 H2O <=> L-erythro-4-Hydroxyglutamate + NADPH + H+ (R04445, EC 1.2.1.88). Catalysed by 1-pyrroline-5-carboxylate dehydrogenase: VV02_10870.
  L-erythro-4-Hydroxyglutamate <=> L-4-Hydroxyglutamate semialdehyde. L-erythro-4-Hydroxyglutamate + NADH + H+ <=> L-4-Hydroxyglutamate semialdehyde + NAD+ + H2O (R05051, EC 1.2.1.88). Catalysed by 1-pyrroline-5-carboxylate dehydrogenase: VV02_10870.
  Glyoxylate <=> Glycolate. Glycolate + Acceptor <=> Glyoxylate + Reduced acceptor (R00476, EC 1.1.99.14). Catalysed by glycolate dehydrogenase FAD-linked subunit: VV02_12780, VV02_18430; glycolate dehydrogenase FAD-binding subunit: VV02_12775; glycolate dehydrogenase iron-sulfur subunit: VV02_12770.
  Pyridoxine <=> Pyridoxine phosphate. ATP + Pyridoxine <=> ADP + Pyridoxine phosphate (R01909, EC 2.7.1.35). Catalysed by pyridoxine kinase: VV02_00985.
  Glycine <=> L-2-Amino-3-oxobutanoic acid. Acetyl-CoA + Glycine <=> CoA + L-2-Amino-3-oxobutanoic acid (R00371, EC 2.3.1.29). Catalysed by glycine C-acetyltransferase: VV02_18765.
  Glycine <=> L-Threonine. L-Threonine <=> Glycine + Acetaldehyde (R00751, EC 4.1.2.48). Catalysed by threonine aldolase: VV02_07890.
  L-Threonine <=> L-2-Amino-3-oxobutanoic acid. L-Threonine + NAD+ <=> L-2-Amino-3-oxobutanoic acid + NADH + H+ (R01465, EC 1.1.1.103). Catalysed by threonine 3-dehydrogenase: tdh (VV02_18760).
  L-Aspartate <=> D-Aspartate (R00491, EC 5.1.1.13). Catalysed by aspartate racemase: VV02_09860.
  (S)-Lactate <=> Acetate. (S)-Lactate + Oxygen <=> Acetate + CO2 + H2O (R00319, EC 1.13.12.4). Catalysed by lactate 2-monooxygenase: VV02_23890.
  Acetate <=> Acetyl adenylate. ATP + Acetate <=> Diphosphate + Acetyl adenylate (R00316, EC 6.2.1.1). Catalysed by acetyl-CoA synthetase: VV02_23565.
  Acetyl adenylate <=> Acetyl-CoA. Acetyl adenylate + CoA <=> AMP + Acetyl-CoA (R00236, EC 6.2.1.1). Catalysed by acetyl-CoA synthetase: VV02_23565.
  Acetaldehyde <=> Acetate. Acetaldehyde + NAD+ + H2O <=> Acetate + NADH + H+ (R00710, EC 1.2.1.3). Catalysed by aldehyde dehydrogenase (NAD+): VV02_05065, VV02_10170.
  Acetaldehyde <=> Acetate. Acetaldehyde + NADP+ + H2O <=> Acetate + NADPH + H+ (R00711, EC 1.2.1.-). Catalysed by aldehyde dehydrogenase: VV02_09665.
  Phosphonoacetate <=> Acetate. Phosphonoacetate + H2O <=> Acetate + Orthophosphate (R00318, EC 3.11.1.2). Catalysed by phosphonoacetate hydrolase: VV02_16600, VV02_16745.
  D-Alanine <=> D-Alanyl-D-alanine. ATP + 2 D-Alanine <=> ADP + Orthophosphate + D-Alanyl-D-alanine (R01150, EC 6.3.2.4). Catalysed by D-alanine-D-alanine ligase: VV02_11555.
  Pyruvate <=> Mercaptopyruvate. Mercaptopyruvate + Thioredoxin <=> Hydrogen sulfide + Pyruvate + Thioredoxin disulfide (R03105, EC 2.8.1.2). Catalysed by thiosulfate/3-mercaptopyruvate sulfurtransferase: VV02_13115, VV02_17465, VV02_20670.
  L-Cysteine <=> D-Cysteine (R00903, EC 5.1.1.10). Catalysed by amino-acid racemase: VV02_01305.
  Pyruvate <=> Acetate. Pyruvate + Ubiquinone + H2O <=> Acetate + Ubiquinol + CO2 (R03145, EC 1.2.5.1). Catalysed by pyruvate dehydrogenase (quinone): VV02_03955.
  L-Cysteine + [Enzyme]-cysteine <=> [Enzyme]-S-sulfanylcysteine. [Enzyme]-cysteine + L-Cysteine <=> [Enzyme]-S-sulfanylcysteine + L-Alanine (R07460, EC 2.8.1.7). Catalysed by cysteine desulfurase: VV02_19105, VV02_19735.
  Taurine <=> Sulfoacetaldehyde. Taurine + 2-Oxoglutarate <=> Sulfoacetaldehyde + L-Glutamate (R01684, EC 2.6.1.55). Catalysed by taurine---2-oxoglutarate transaminase: VV02_18470.
  Phosphoenolpyruvate <=> Pyruvate. Nucleoside triphosphate + Pyruvate <=> NDP + Phosphoenolpyruvate (R02320, EC 2.7.1.40). Catalysed by pyruvate kinase: VV02_14250.
  Phosphoenolpyruvate <=> Enolpyruvoyl-2-diphospho-5'-guanosine. Phosphoenolpyruvate + GTP <=> Enolpyruvoyl-2-diphospho-5'-guanosine + Diphosphate (R12646, EC 2.7.7.105). Catalysed by 2-phospho-L-lactate/phosphoenolpyruvate guanylyltransferase: VV02_11535.
  Enolpyruvoyl-2-diphospho-5'-guanosine <=> Dehydro coenzyme F420-0. Enolpyruvoyl-2-diphospho-5'-guanosine + 7,8-Didemethyl-8-hydroxy-5-deazariboflavin <=> GMP + Dehydro coenzyme F420-0 (R12648, EC 2.7.8.28). Catalysed by LPPG:FO 2-phospho-L-lactate transferase: VV02_10695.
  Oxaloacetate <=> L-Aspartate. L-Aspartate + H2O + Oxygen <=> Oxaloacetate + Ammonia + Hydrogen peroxide (R00357, EC 1.4.3.16). Catalysed by L-aspartate oxidase: VV02_19725.
  2-Oxoglutarate <=> Succinyl-CoA. 2-Oxoglutarate + CoA + NAD+ <=> Succinyl-CoA + CO2 + NADH + H+ (R08549, EC 1.2.1.105). Catalysed by dihydrolipoyl dehydrogenase: VV02_13565, VV02_17155; multifunctional 2-oxoglutarate metabolism enzyme: kgd.
  D-Glutamate <=> D-Glutamine. D-Glutamine + H2O <=> D-Glutamate + Ammonia (R01579, EC 3.5.1.2). Catalysed by glutaminase: VV02_00085.
  L-Glutamine <=> D-Glutamine (R00579, EC 5.1.1.10). Catalysed by amino-acid racemase: VV02_01305.
  2-Methylpropanoyl-CoA <=> 2-Methylprop-2-enoyl-CoA. 2-Methylpropanoyl-CoA + Acceptor <=> 2-Methylprop-2-enoyl-CoA + Reduced acceptor (R02661, EC 1.3.8.5, 1.3.8.7). Catalysed by acyl-CoA dehydrogenase: VV02_12750, VV02_17605, VV02_22045; short-chain 2-methylacyl-CoA dehydrogenase: VV02_10345.
  2-Methylprop-2-enoyl-CoA <=> (S)-3-Hydroxyisobutyryl-CoA. 2-Methylprop-2-enoyl-CoA + H2O <=> (S)-3-Hydroxyisobutyryl-CoA (R04224, EC 4.2.1.17). Catalysed by enoyl-CoA hydratase: VV02_19145; 3-hydroxyacyl-CoA dehydrogenase / enoyl-CoA hydratase / 3-hydroxybutyryl-CoA epimerase: VV02_00105.
  (S)-Methylmalonate semialdehyde <=> Propanoyl-CoA. (S)-Methylmalonate semialdehyde + CoA + NAD+ <=> Propanoyl-CoA + CO2 + NADH + H+ (R00935, EC 1.2.1.27). Catalysed by malonate-semialdehyde dehydrogenase (acetylating) / methylmalonate-semialdehyde dehydrogenase: VV02_18455.
  (S)-Methylmalonate semialdehyde <=> Methylmalonate. (S)-Methylmalonate semialdehyde + NAD+ + H2O <=> Methylmalonate + NADH + H+ (R03869, EC 1.2.1.3). Catalysed by aldehyde dehydrogenase (NAD+): VV02_05065, VV02_10170.
  (S)-Methylmalonate semialdehyde <=> L-3-Aminoisobutanoate. L-3-Aminoisobutanoate + 2-Oxoglutarate <=> (S)-Methylmalonate semialdehyde + L-Glutamate (R04188, EC 2.6.1.22). Catalysed by 4-aminobutyrate aminotransferase / (S)-3-amino-2-methylpropionate transaminase / 5-aminovalerate transaminase: VV02_19895.
  2-Methylpropanoyl-CoA <=> [Dihydrolipoyllysine-residue (2-methylpropanoyl)transferase] S-(2-methylpropanoyl)dihydrolipoyllysine. 2-Methylpropanoyl-CoA + Enzyme N6-(dihydrolipoyl)lysine <=> CoA + [Dihydrolipoyllysine-residue (2-methylpropanoyl)transferase] S-(2-methylpropanoyl)dihydrolipoyllysine (R02662, EC 2.3.1.168). Catalysed by 2-oxoisovalerate dehydrogenase E2 component (dihydrolipoyl transacylase): VV02_04900, VV02_25215.
  D-Phenylalanine <=> Phenylpyruvate. D-Phenylalanine + H2O + Quinone <=> Phenylpyruvate + Ammonia + Hydroquinone (R01374, EC 1.4.5.1). Catalysed by D-amino-acid dehydrogenase: VV02_06790, VV02_23655.
  Phenylpyruvate <=> 2-Hydroxyphenylacetate. Phenylpyruvate + Oxygen <=> 2-Hydroxyphenylacetate + CO2 (R01372, EC 1.13.11.27). Catalysed by 4-hydroxyphenylpyruvate dioxygenase: VV02_11250.
  2-Phenylacetamide <=> Phenylacetic acid. 2-Phenylacetamide + H2O <=> Phenylacetic acid + Ammonia (R02540, EC 3.5.1.4). Catalysed by amidase: VV02_01150.
  Maleylpyruvate <=> 3-Fumarylpyruvate (R03868, EC 5.2.1.4). Catalysed by maleylpyruvate isomerase: VV02_14510.
  L-Phenylalanine <=> 2-Phenylacetamide. L-Phenylalanine + Oxygen <=> 2-Phenylacetamide + CO2 (R00698, EC 1.11.1.21). Catalysed by catalase-peroxidase: VV02_02915.
  (S)-4-Hydroxymandelate <=> 4-Hydroxyphenylglyoxylate. (S)-4-Hydroxymandelate + Oxygen <=> 4-Hydroxyphenylglyoxylate + Hydrogen peroxide (R06633, EC 1.1.3.46). Catalysed by 4-hydroxymandelate oxidase: VV02_16505.
  4-Hydroxyphenylacetate <=> 3,4-Dihydroxyphenylacetate. 4-Hydroxyphenylacetate + Oxygen + NADH + H+ <=> 3,4-Dihydroxyphenylacetate + NAD+ + H2O (R02698, EC 1.14.14.9). Catalysed by 4-hydroxyphenylacetate 3-monooxygenase: VV02_01280, VV02_15335.
  Mandelonitrile <=> Prunasin. Prunasin + H2O <=> Mandelonitrile + D-Glucose (R02558, EC 3.2.1.21). Catalysed by beta-glucosidase: VV02_00310; beta-glucosidase: VV02_05725, VV02_05735, VV02_19170.
  Prunasin <=> Amygdalin. Prunasin + D-Glucose <=> Amygdalin + H2O (R02985, EC 3.2.1.21). Catalysed by beta-glucosidase: VV02_00310; beta-glucosidase: VV02_05725, VV02_05735, VV02_19170.
  Quercetin <=> Isoquercitrin. Isoquercitrin + H2O <=> Quercetin + beta-D-Glucose (R13065, EC 3.2.1.21). Catalysed by beta-glucosidase: VV02_00310; beta-glucosidase: VV02_05725, VV02_05735, VV02_19170.
  4-Coumaryl alcohol <=> p-Hydroxyphenyl lignin (R04007, EC 1.11.1.21). Catalysed by catalase-peroxidase: VV02_02915.
  Coniferyl alcohol <=> Guaiacyl lignin (R02596, EC 1.11.1.21). Catalysed by catalase-peroxidase: VV02_02915.
  Sinapyl alcohol <=> Syringyl lignin (R03919, EC 1.11.1.21). Catalysed by catalase-peroxidase: VV02_02915.
  Itaconate <=> Itaconyl-CoA. ATP + Itaconate + CoA <=> ADP + Orthophosphate + Itaconyl-CoA (R02404, EC 6.2.1.5). Catalysed by succinyl-CoA synthetase alpha subunit: VV02_09770; succinyl-CoA synthetase beta subunit: VV02_09765.
  2-Deoxy-5-keto-D-gluconic acid 6-phosphate <=> 2-Deoxy-5-keto-D-gluconic acid. 2-Deoxy-5-keto-D-gluconic acid + ATP <=> 2-Deoxy-5-keto-D-gluconic acid 6-phosphate + ADP (R05661, EC 2.7.1.92). Catalysed by 5-dehydro-2-deoxygluconokinase: VV02_10210.
  D-Fructose 6-phosphate <=> D-Fructose 1,6-bisphosphate. Diphosphate + D-Fructose 6-phosphate <=> Orthophosphate + D-Fructose 1,6-bisphosphate (R00764, EC 2.7.1.90). Catalysed by ATP-dependent phosphofructokinase / diphosphate-dependent phosphofructokinase: VV02_03655.
  GTP <=> Guanosine 3'-diphosphate 5'-triphosphate. ATP + GTP <=> AMP + Guanosine 3'-diphosphate 5'-triphosphate (R00429, EC 2.7.6.5). Catalysed by GTP diphosphokinase / guanosine-3',5'-bis(diphosphate) 3'-diphosphatase: VV02_15190; GTP pyrophosphokinase: VV02_00420.
  Guanosine 3'-diphosphate 5'-triphosphate <=> Guanosine 3',5'-bis(diphosphate). Guanosine 3'-diphosphate 5'-triphosphate + H2O <=> Guanosine 3',5'-bis(diphosphate) + Orthophosphate (R03409, EC 3.6.1.11, 3.6.1.40). Catalysed by exopolyphosphatase / guanosine-5'-triphosphate,3'-diphosphate pyrophosphatase: VV02_08890, VV02_22655.
  Guanosine 3',5'-bis(diphosphate) <=> GDP. Guanosine 3',5'-bis(diphosphate) + H2O <=> GDP + Diphosphate (R00336, EC 3.1.7.2). Catalysed by GTP diphosphokinase / guanosine-3',5'-bis(diphosphate) 3'-diphosphatase: VV02_15190.
  GDP <=> GTP. GTP + Pyruvate <=> GDP + Phosphoenolpyruvate (R00430, EC 2.7.1.40). Catalysed by pyruvate kinase: VV02_14250.
  GTP <=> 3',5'-Cyclic GMP. GTP <=> 3',5'-Cyclic GMP + Diphosphate (R00434, EC 4.6.1.1). Catalysed by adenylate cyclase: VV02_10430, VV02_20005.
  Guanine <=> GMP. GMP + Diphosphate <=> Guanine + 5-Phospho-alpha-D-ribose 1-diphosphate (R01229, EC 2.4.2.8). Catalysed by hypoxanthine phosphoribosyltransferase: VV02_23165.
  Xanthine <=> Xanthosine 5'-phosphate. Xanthosine 5'-phosphate + Diphosphate <=> Xanthine + 5-Phospho-alpha-D-ribose 1-diphosphate (R02142, EC 2.4.2.8). Catalysed by hypoxanthine phosphoribosyltransferase: VV02_23165.
  Xanthosine 5'-phosphate <=> Xanthosine. Xanthosine 5'-phosphate + H2O <=> Xanthosine + Orthophosphate (R02719, EC 3.1.3.5). Catalysed by 5'-nucleotidase: VV02_07160; 5'-nucleotidase: VV02_09975; 5'-nucleotidase / UDP-sugar diphosphatase: VV02_25005.
  Xanthosine <=> Xanthine. Xanthosine + Orthophosphate <=> Xanthine + alpha-D-Ribose 1-phosphate (R02297, EC 2.4.2.1). Catalysed by purine-nucleoside phosphorylase: VV02_10265.
  dGTP <=> dGMP. dGTP + H2O <=> dGMP + Diphosphate (R01855, EC 3.6.1.-). Catalysed by XTP/dITP diphosphohydrolase: VV02_18845.
  dGTP <=> Deoxyguanosine. dGTP + H2O <=> Deoxyguanosine + Triphosphate (R01856, EC 3.1.5.1). Catalysed by dGTPase: VV02_13135.
  Deoxyguanosine <=> dGMP. dGMP + H2O <=> Deoxyguanosine + Orthophosphate (R01968, EC 3.1.3.5). Catalysed by 5'-nucleotidase: VV02_07160; 5'-nucleotidase: VV02_09975; 5'-nucleotidase / UDP-sugar diphosphatase: VV02_25005.
  Deoxyguanosine <=> Guanine. Deoxyguanosine + Orthophosphate <=> Guanine + 2-Deoxy-D-ribose 1-phosphate (R01969, EC 2.4.2.1). Catalysed by purine-nucleoside phosphorylase: VV02_10265.
  Folinic acid <=> 5,10-Methenyltetrahydrofolate. ATP + Folinic acid + H+ <=> ADP + Orthophosphate + 5,10-Methenyltetrahydrofolate (R02301, EC 6.3.3.2). Catalysed by 5-formyltetrahydrofolate cyclo-ligase: VV02_08410.
  Tetrahydrofolate <=> 10-Formyltetrahydrofolate. L-Methionyl-tRNA + 10-Formyltetrahydrofolate <=> Tetrahydrofolate + N-Formylmethionyl-tRNA (R03940, EC 2.1.2.9). Catalysed by methionyl-tRNA formyltransferase: VV02_14080.
  Tetrahydrofolate <=> 5,10-Methenyltetrahydrofolate. 5'-Phosphoribosylglycinamide + 5,10-Methenyltetrahydrofolate + H2O <=> 5'-Phosphoribosyl-N-formylglycinamide + Tetrahydrofolate (R04326, EC 2.1.2.2). Catalysed by phosphoribosylglycinamide formyltransferase 1: VV02_09785.
  L-Methionine <=> Methanethiol. O-Acetyl-L-homoserine + Methanethiol <=> L-Methionine + Acetate (R00651, EC 2.5.1.49). Catalysed by O-acetylhomoserine (thiol)-lyase: VV02_17535.
  Thiosulfate <=> Sulfite. Thiosulfate + Cyanide ion <=> Sulfite + Thiocyanate (R01931, EC 2.8.1.1). Catalysed by thiosulfate/3-mercaptopyruvate sulfurtransferase: VV02_13115, VV02_17465, VV02_20670.
  Adenylyl sulfate <=> P1,P4-Bis(5'-adenosyl)tetraphosphate. Adenylyl sulfate + ATP <=> Sulfate + P1,P4-Bis(5'-adenosyl)tetraphosphate (R01618, EC 2.7.7.53). Catalysed by ATP adenylyltransferase: VV02_15075.
  AMP <=> Adenosine. ATP + Adenosine <=> ADP + AMP (R00185, EC 2.7.1.20). Catalysed by adenosine kinase: VV02_17010.
  Adenosine <=> Adenine. Adenosine + Orthophosphate <=> Adenine + alpha-D-Ribose 1-phosphate (R01561, EC 2.4.2.1). Catalysed by purine-nucleoside phosphorylase: VV02_10265; purine-nucleoside/S-methyl-5'-thioadenosine phosphorylase / adenosine deaminase: VV02_17355.
  AMP <=> Adenine. AMP + Diphosphate <=> Adenine + 5-Phospho-alpha-D-ribose 1-diphosphate (R00190, EC 2.4.2.7). Catalysed by adenine phosphoribosyltransferase: VV02_15185.
  P1,P4-Bis(5'-adenosyl)tetraphosphate <=> ADP. ADP + ATP <=> Orthophosphate + P1,P4-Bis(5'-adenosyl)tetraphosphate (R00126, EC 2.7.7.53). Catalysed by ATP adenylyltransferase: VV02_15075.
  ATP <=> 3',5'-Cyclic AMP. ATP <=> 3',5'-Cyclic AMP + Diphosphate (R00089, EC 4.6.1.1). Catalysed by adenylate cyclase: VV02_10430, VV02_20005.
  3',5'-Cyclic AMP <=> AMP. 3',5'-Cyclic AMP + H2O <=> AMP (R00191, EC 3.1.4.53). Catalysed by 3',5'-cyclic-AMP phosphodiesterase: VV02_18860.
  dATP <=> dADP. dATP + Pyruvate <=> dADP + Phosphoenolpyruvate (R01138, EC 2.7.1.40). Catalysed by pyruvate kinase: VV02_14250.
  dADP <=> dAMP. ATP + dAMP <=> ADP + dADP (R01547, EC 2.7.4.3). Catalysed by adenylate kinase: VV02_21050, VV02_24055.
  dAMP <=> Deoxyadenosine. dAMP + H2O <=> Deoxyadenosine + Orthophosphate (R02088, EC 3.1.3.5). Catalysed by 5'-nucleotidase: VV02_07160; 5'-nucleotidase: VV02_09975; 5'-nucleotidase / UDP-sugar diphosphatase: VV02_25005.
  Deoxyadenosine <=> Deoxyinosine. Deoxyadenosine + H2O <=> Deoxyinosine + Ammonia (R02556, EC 3.5.4.4). Catalysed by adenosine deaminase: VV02_10120, VV02_21595, VV02_24200.
  Deoxyadenosine <=> Adenine. Deoxyadenosine + Orthophosphate <=> Adenine + 2-Deoxy-D-ribose 1-phosphate (R02557, EC 2.4.2.1). Catalysed by purine-nucleoside phosphorylase: VV02_10265.
  Dimethyl sulfone <=> Methanesulfonic acid. Dimethyl sulfone + 2 Reduced FMN + 2 Oxygen <=> Methanesulfonic acid + Formaldehyde + 2 FMN + 2 H2O (R10203, EC 1.14.14.35). Catalysed by dimethylsulfone monooxygenase: VV02_09840.
  Methanesulfonic acid <=> Sulfite. Methanesulfonic acid + Reduced FMN + Oxygen <=> FMN + Sulfite + H2O + Formaldehyde (R10206, EC 1.14.14.34, 1.14.14.5). Catalysed by FMN reductase: VV02_00210, VV02_20120; alkanesulfonate monooxygenase: VV02_09155.
  L-Methionine <=> Methanethiol. L-Methionine + H2O <=> Methanethiol + Ammonia + 2-Oxobutanoate (R00654, EC 4.4.1.11). Catalysed by methionine-gamma-lyase: VV02_15015.
  Cob(I)yrinate a,c diamide <=> Adenosyl cobyrinate a,c diamide. Cob(I)yrinate a,c diamide + ATP <=> Adenosyl cobyrinate a,c diamide + Triphosphate (R05220, EC 2.5.1.17). Catalysed by cob(I)alamin adenosyltransferase: VV02_19435; cob(I)alamin adenosyltransferase: VV02_21300.
  1-(5'-Phosphoribosyl)-5-amino-4-imidazolecarboxamide <=> 5-Amino-4-imidazolecarboxyamide. 1-(5'-Phosphoribosyl)-5-amino-4-imidazolecarboxamide + Diphosphate <=> 5-Amino-4-imidazolecarboxyamide + 5-Phospho-alpha-D-ribose 1-diphosphate (R04378, EC 2.4.2.7). Catalysed by adenine phosphoribosyltransferase: VV02_15185.
  Hypoxanthine <=> Deoxyinosine. Deoxyinosine + Orthophosphate <=> Hypoxanthine + 2-Deoxy-D-ribose 1-phosphate (R02748, EC 2.4.2.1). Catalysed by purine-nucleoside phosphorylase: VV02_10265.
  IMP <=> Hypoxanthine. IMP + Diphosphate <=> Hypoxanthine + 5-Phospho-alpha-D-ribose 1-diphosphate (R01132, EC 2.4.2.8). Catalysed by hypoxanthine phosphoribosyltransferase: VV02_23165.
  IMP <=> GMP. IMP + Ammonia + NADP+ <=> GMP + NADPH + H+ (R01134, EC 1.7.1.7). Catalysed by GMP reductase: VV02_13450.
  Dimethylallyl diphosphate <=> tRNA containing 6-isopentenyladenosine. Dimethylallyl diphosphate + tRNA adenine <=> Diphosphate + tRNA containing 6-isopentenyladenosine (R01122, EC 2.5.1.75). Catalysed by tRNA dimethylallyltransferase: VV02_17860.
  3-Methyl-2-oxobutanoic acid <=> L-Valine. L-Valine + Pyruvate <=> 3-Methyl-2-oxobutanoic acid + L-Alanine (R01215, EC 2.6.1.66). Catalysed by alanine-synthesizing transaminase: VV02_15485.
  3-Methyl-2-oxobutanoic acid <=> [Dihydrolipoyllysine-residue (2-methylpropanoyl)transferase] S-(2-methylpropanoyl)dihydrolipoyllysine. 3-Methyl-2-oxobutanoic acid + Enzyme N6-(lipoyl)lysine <=> [Dihydrolipoyllysine-residue (2-methylpropanoyl)transferase] S-(2-methylpropanoyl)dihydrolipoyllysine + CO2 (R01701, EC 1.2.4.4). Catalysed by 2-oxoisovalerate dehydrogenase E1 component subunit alpha: VV02_04910, VV02_25225; 2-oxoisovalerate dehydrogenase E1 component subunit beta: VV02_04905, VV02_25220.
  2-Oxobutanoate <=> 2-(alpha-Hydroxypropyl)thiamine diphosphate. 2-Oxobutanoate + Thiamin diphosphate <=> 2-(alpha-Hydroxypropyl)thiamine diphosphate + CO2 (R10996, EC 1.2.4.4). Catalysed by 2-oxoisovalerate dehydrogenase E1 component subunit alpha: VV02_04910, VV02_25225; 2-oxoisovalerate dehydrogenase E1 component subunit beta: VV02_04905, VV02_25220.
  2-(alpha-Hydroxypropyl)thiamine diphosphate <=> Enzyme N6-(S-propyldihydrolipoyl)lysine. 2-(alpha-Hydroxypropyl)thiamine diphosphate + Enzyme N6-(lipoyl)lysine <=> Enzyme N6-(S-propyldihydrolipoyl)lysine + Thiamin diphosphate (R10997, EC 1.2.4.4). Catalysed by 2-oxoisovalerate dehydrogenase E1 component subunit alpha: VV02_04910, VV02_25225; 2-oxoisovalerate dehydrogenase E1 component subunit beta: VV02_04905, VV02_25220.
  (S)-3-Methyl-2-oxopentanoic acid <=> [Dihydrolipoyllysine-residue (2-methylpropanoyl)transferase] S-(2-methylbutanoyl)dihydrolipoyllysine. (S)-3-Methyl-2-oxopentanoic acid + Enzyme N6-(lipoyl)lysine <=> [Dihydrolipoyllysine-residue (2-methylpropanoyl)transferase] S-(2-methylbutanoyl)dihydrolipoyllysine + CO2 (R04225, EC 1.2.4.4). Catalysed by 2-oxoisovalerate dehydrogenase E1 component subunit alpha: VV02_04910, VV02_25225; 2-oxoisovalerate dehydrogenase E1 component subunit beta: VV02_04905, VV02_25220.
  (S)-2-Methylbutanoyl-CoA <=> [Dihydrolipoyllysine-residue (2-methylpropanoyl)transferase] S-(2-methylbutanoyl)dihydrolipoyllysine. (S)-2-Methylbutanoyl-CoA + Enzyme N6-(dihydrolipoyl)lysine <=> CoA + [Dihydrolipoyllysine-residue (2-methylpropanoyl)transferase] S-(2-methylbutanoyl)dihydrolipoyllysine (R03174, EC 2.3.1.168). Catalysed by 2-oxoisovalerate dehydrogenase E2 component (dihydrolipoyl transacylase): VV02_04900, VV02_25215.
  D-Fructose <=> D-Fructose 6-phosphate. ATP + D-Fructose <=> ADP + D-Fructose 6-phosphate (R00760, EC 2.7.1.4). Catalysed by fructokinase: VV02_20765.
  D-Fructose 1-phosphate <=> Glycerone phosphate. D-Fructose 1-phosphate <=> Glycerone phosphate + D-Glyceraldehyde (R02568, EC 4.1.2.13). Catalysed by fructose-bisphosphate aldolase, class II: VV02_02345, VV02_06210.
  alpha-D-Glucose <=> beta-D-Glucose (R01602, EC 5.1.3.3). Catalysed by aldose 1-epimerase: VV02_22205.
  beta-D-Glucose <=> beta-D-Glucose 6-phosphate. ATP + beta-D-Glucose <=> ADP + beta-D-Glucose 6-phosphate (R01600, EC 2.7.1.2). Catalysed by glucokinase: VV02_02355, VV02_16890, VV02_16895.
  beta-D-Glucose <=> beta-D-Glucose 6-phosphate. Polyphosphate + beta-D-Glucose <=> Polyphosphate + beta-D-Glucose 6-phosphate (R02187, EC 2.7.1.63). Catalysed by polyphosphate glucokinase: VV02_13465.
  CTP <=> CMP. CTP + H2O <=> CMP + Diphosphate (R00515, EC 3.6.1.-). Catalysed by nucleoside triphosphate pyrophosphatase: VV02_10360.
  CMP <=> Cytidine. CMP + H2O <=> Cytidine + Orthophosphate (R00511, EC 3.1.3.5). Catalysed by 5'-nucleotidase: VV02_07160; 5'-nucleotidase: VV02_09975; 5'-nucleotidase / UDP-sugar diphosphatase: VV02_25005.
  Cytidine <=> Uridine. Cytidine + H2O <=> Uridine + Ammonia (R01878, EC 3.5.4.5). Catalysed by cytidine deaminase: VV02_10085.
  Uracil <=> Pseudouridine 5'-phosphate. Uracil + D-Ribose 5-phosphate <=> Pseudouridine 5'-phosphate + H2O (R01055, EC 4.2.1.70). Catalysed by pseudouridylate synthase: VV02_16070.
  CMP <=> Cytidine. ATP + Cytidine <=> ADP + CMP (R00513, EC 2.7.1.48). Catalysed by uridine kinase: VV02_10160.
  CMP <=> Cytidine. UTP + Cytidine <=> UDP + CMP (R00516). Catalysed by uridine kinase: VV02_10160.
  CMP <=> Cytidine. GTP + Cytidine <=> GDP + CMP (R00517, EC 2.7.1.48). Catalysed by uridine kinase: VV02_10160.
  CMP <=> Cytidine. dATP + Cytidine <=> dADP + CMP (R01548). Catalysed by uridine kinase: VV02_10160.
  CMP <=> Cytidine. dGTP + Cytidine <=> dGDP + CMP (R02091). Catalysed by uridine kinase: VV02_10160.
  CMP <=> Cytidine. dCTP + Cytidine <=> dCDP + CMP (R02371). Catalysed by uridine kinase: VV02_10160.
  CMP <=> Cytidine. dUTP + Cytidine <=> dUDP + CMP (R02372). Catalysed by uridine kinase: VV02_10160.
  CDP <=> CMP. ATP + CMP <=> ADP + CDP (R00512, EC 2.7.4.25). Catalysed by CMP/dCMP kinase: VV02_15295.
  dCTP <=> dUTP. dCTP + H2O <=> dUTP + Ammonia (R02325, EC 3.5.4.13). Catalysed by dCTP deaminase: VV02_24885.
  dUDP <=> dUMP. ATP + dUMP <=> ADP + dUDP (R02098, EC 2.7.4.9). Catalysed by dTMP kinase: VV02_23320.
  L-Serine <=> D-Serine (R00589, EC 5.1.1.10). Catalysed by amino-acid racemase: VV02_01305.
  L-Serine <=> Dehydroalanine. L-Serine <=> Dehydroalanine + H2O (R00590, EC 4.3.1.17). Catalysed by L-serine dehydratase: VV02_12095.
  L-Serine <=> L-Cysteine. L-Serine + Hydrogen sulfide <=> L-Cysteine + H2O (R00891, EC 4.2.1.22). Catalysed by cystathionine beta-synthase: VV02_09000.
  L-Serine <=> 5,10-Methylenetetrahydromethanopterin. L-Serine + 5,6,7,8-Tetrahydromethanopterin <=> 5,10-Methylenetetrahydromethanopterin + Glycine + H2O (R09099, EC 2.1.2.1). Catalysed by glycine hydroxymethyltransferase: VV02_19515.
  Chitin <=> N-Acetyl-D-glucosamine. Chitin + H2O <=> N-Acetyl-D-glucosamine + Chitin (R01206, EC 3.2.1.14). Catalysed by chitinase: VV02_01890.
  Chitosan <=> D-Glucosaminide. Chitosan + H2O <=> D-Glucosaminide + Chitosan (R02833, EC 3.2.1.132). Catalysed by chitosanase: VV02_22645.
  Chitin <=> Chitobiose. Chitin + H2O <=> Chitobiose + Chitin (R02334, EC 3.2.1.14). Catalysed by chitinase: VV02_01890.
  Chitobiose <=> N-Acetyl-D-glucosamine. Chitobiose + H2O <=> 2 N-Acetyl-D-glucosamine (R00022, EC 3.2.1.52). Catalysed by beta-N-acetylhexosaminidase: VV02_09380, VV02_12730, VV02_14630; hexosaminidase: VV02_05350, VV02_16605, VV02_16670, VV02_19080.
  Uroporphyrinogen I <=> Coproporphyrinogen I. Uroporphyrinogen I <=> Coproporphyrinogen I + 4 CO2 (R04972, EC 4.1.1.37). Catalysed by uroporphyrinogen decarboxylase: VV02_16260.
  Protoporphyrin <=> Magnesium protoporphyrin. ATP + Protoporphyrin + Magnesium cation + H2O <=> ADP + Orthophosphate + Magnesium protoporphyrin + 2 H+ (R03877, EC 6.6.1.1). Catalysed by magnesium chelatase subunit D: VV02_21305; magnesium chelatase subunit I: VV02_15120.
  Heme <=> Heme O. Heme + H2O + trans,trans-Farnesyl diphosphate <=> Heme O + Diphosphate (R07411, EC 2.5.1.141). Catalysed by heme o synthase: VV02_14605.
  Heme O <=> Heme A. Heme O + H2O + 2 Acceptor <=> Heme A + 2 Reduced acceptor (R07412, EC 1.17.99.9). Catalysed by heme a synthase: VV02_14615.
  Hydroxyproline <=> L-1-Pyrroline-3-hydroxy-5-carboxylate. Hydroxyproline + NAD+ <=> L-1-Pyrroline-3-hydroxy-5-carboxylate + NADH + H+ (R03291, EC 1.5.1.2). Catalysed by pyrroline-5-carboxylate reductase: VV02_22595.
  Hydroxyproline <=> L-1-Pyrroline-3-hydroxy-5-carboxylate. Hydroxyproline + NADP+ <=> L-1-Pyrroline-3-hydroxy-5-carboxylate + NADPH + H+ (R03293, EC 1.5.1.2). Catalysed by pyrroline-5-carboxylate reductase: VV02_22595.
  L-Proline <=> D-Proline (R01255, EC 5.1.1.4). Catalysed by proline racemase: VV02_11045.
  alpha-D-Ribose 1-phosphate <=> D-Ribose 5-phosphate (R01057, EC 5.4.2.2). Catalysed by phosphoglucomutase: VV02_19270.
  UMP <=> UTP. UTP + H2O <=> UMP + Diphosphate (R00662, EC 3.6.1.-). Catalysed by nucleoside triphosphate pyrophosphatase: VV02_10360.
  UMP <=> Uridine. UMP + H2O <=> Uridine + Orthophosphate (R00963, EC 3.1.3.5). Catalysed by 5'-nucleotidase: VV02_07160; 5'-nucleotidase: VV02_09975; 5'-nucleotidase / UDP-sugar diphosphatase: VV02_25005.
  UMP <=> Uracil. UMP + Diphosphate <=> Uracil + 5-Phospho-alpha-D-ribose 1-diphosphate (R00966, EC 2.4.2.9). Catalysed by uracil phosphoribosyltransferase: VV02_24445; pyrimidine operon attenuation protein / uracil phosphoribosyltransferase: VV02_13990.
  UMP <=> Uridine. UTP + Uridine <=> UDP + UMP (R00967). Catalysed by uridine kinase: VV02_10160.
  UMP <=> Uridine. GTP + Uridine <=> GDP + UMP (R00968, EC 2.7.1.48). Catalysed by uridine kinase: VV02_10160.

The pathway described above: Metabolic pathways - Luteipulveratus mongoliensis
KEGG pathway lmoi01100
